Glyoxylate and dicarboxylate metabolism - Lactococcus lactis subsp. lactis Il1403
KEGG pathway lla00630
Organism: Lactococcus lactis subsp. lactis Il1403 (Prokaryotes > Bacteria > Bacilli > Lactococcus)
Genes are placed on KEGG's reference pathway by orthology. The organism may not use every step.
Class: Metabolism > Carbohydrate metabolism

Reactions
* Acetyl-CoA => Acetoacetyl-CoA. 2 Acetyl-CoA <=> CoA + Acetoacetyl-CoA (R00238, EC 2.3.1.9). Catalysed by acetyl-CoA C-acetyltransferase: thiL (L11745), fadA (L25946).
* Glycine => L-Serine. 5,10-Methylenetetrahydrofolate + Glycine + H2O <=> Tetrahydrofolate + L-Serine (R00945, EC 2.1.2.1). Catalysed by glycine hydroxymethyltransferase: glyA (L0082).
* Glycine => Ammonia. Glycine + Tetrahydrofolate + NAD+ <=> 5,10-Methylenetetrahydrofolate + Ammonia + CO2 + NADH + H+ (R01221, EC 1.4.1.27). Catalysed by dihydrolipoyl dehydrogenase: pdhD (L0036).
* Acetyl-CoA + Oxaloacetate <=> Citrate. Citrate + CoA <=> Acetyl-CoA + H2O + Oxaloacetate (R00351, EC 2.3.3.5). Catalysed by 2-methylcitrate synthase: gltA (L67186).
* Citrate <=> cis-Aconitate. Citrate <=> cis-Aconitate + H2O (R01325, EC 4.2.1.3). Catalysed by aconitate hydratase A / 2-methylisocitrate dehydratase: citB (L68478).
* cis-Aconitate <=> Isocitrate. Isocitrate <=> cis-Aconitate + H2O (R01900, EC 4.2.1.3). Catalysed by aconitate hydratase A / 2-methylisocitrate dehydratase: citB.
* L-Glutamate => L-Glutamine. ATP + L-Glutamate + Ammonia <=> ADP + Orthophosphate + L-Glutamine (R00253, EC 6.3.1.2). Catalysed by glutamine synthetase: glnA (L0118).
* D-Glycerate => 2-Phospho-D-glycerate. D-Glycerate + ATP <=> 2-Phospho-D-glycerate + ADP (R08572, EC 2.7.1.165). Catalysed by glycerate 2-kinase: yihF (L79277).
* 4-Hydroxy-2-oxoglutarate <=> Pyruvate + Glyoxylate (R00470, EC 4.1.3.42). Catalysed by 2-dehydro-3-deoxyphosphogluconate aldolase / (4S)-4-hydroxy-2-oxoglutarate aldolase: kdgA (L0022).
